Cardiolipin Biosynthesis CL(i-14:0/i-16:0/a-15:0/i-24:0)[rac] (PW544633)

Organism: Mus musculus
Category: Metabolic
Propagated by homology from PW464121

Description
Cardiolipin (CL) is an important component of the inner mitochondrial membrane where it constitutes about 20% of the total lipid composition. It is essential for the optimal function of numerous enzymes that are involved in mitochondrial energy metabolism (Wikipedia). Cardiolipin biosynthesis occurs mainly in the mitochondria, but there also exists an alternative synthesis route for CDP-diacylglycerol that takes place in the endoplasmic reticulum. This second route may supplement this pathway. All membrane-localized enzymes are coloured dark green in the image. First, dihydroxyacetone phosphate (or glycerone phosphate) from glycolysis is used by the cytosolic enzyme glycerol-3-phosphate dehydrogenase [NAD(+)] to synthesize sn-glycerol 3-phosphate. Second, the mitochondrial outer membrane enzyme glycerol-3-phosphate acyltransferase esterifies an acyl-group to the sn-1 position of sn-glycerol 3-phosphate to form 1-acyl-sn-glycerol 3-phosphate (lysophosphatidic acid or LPA). Third, the enzyme 1-acyl-sn-glycerol-3-phosphate acyltransferase converts LPA into phosphatidic acid (PA or 1,2-diacyl-sn-glycerol 3-phosphate) by esterifying an acyl-group to the sn-2 position of the glycerol backbone. PA is then transferred to the inner mitochondrial membrane to continue cardiolipin synthesis. Fourth, magnesium-dependent phosphatidate cytidylyltransferase catalyzes the conversion of PA into CDP-diacylglycerol. Fifth, CDP-diacylglycerol--glycerol-3-phosphate 3-phosphatidyltransferase synthesizes phosphatidylglycerophosphate (PGP). Sixth, phosphatidylglycerophosphatase and protein-tyrosine phosphatase dephosphorylates PGP to form phosphatidylglycerol (PG). Last, cardiolipin synthase catalyzes the synthesis of cardiolipin by transferring a phosphatidyl group from a second CDP-diacylglycerol to PG. It requires a divalent metal cation cofactor.

Proteins
Glycerol-3-phosphate dehydrogenase [NAD(+)], cytoplasmic (Gpd1, P13707); Glycerol-3-phosphate dehydrogenase [NAD(+)], cytoplasmic (Gpd1, Q5DTS5); 1-Acyl-sn-glycerol-3-phosphate acyltransferase epsilon (Agpat5, Q9D1E8); 1-acyl-sn-glycerol-3-phosphate acyltransferase epsilon (Agpat5, Q8CGN6); Phosphatidate cytidylyltransferase 2 (Cds2, Q99L43); Phosphatidate cytidylyltransferase 2 (Cds2, Q6NSU1); CDP-diacylglycerol--glycerol-3-phosphate 3-phosphatidyltransferase, mitochondrial (Pgs1, Q8BHF7); CDP-diacylglycerol--glycerol-3-phosphate 3-phosphatidyltransferase, mitochondrial (Pgs1, Q8R4R7); Phosphatidylglycerophosphatase and protein-tyrosine phosphatase 1 (Ptpmt1, Q66GT5); Phosphatidylglycerophosphatase and protein-tyrosine phosphatase 1 (Ptpmt1, Q9D622); Glycerol-3-phosphate acyltransferase; Cardiolipin synthase

Genes in the diagram
Gpam, Crls1

Metabolites
CDP-DG(a-15:0/i-24:0); CDP-DG(i-14:0/i-16:0); Coenzyme A; Cytidine monophosphate; Cytidine triphosphate; Dihydroxyacetone phosphate; Glycerol 3-phosphate; Hydrogen Ion; Isohexadecanoyl-CoA; Isotetradecanoyl-CoA; LysoPA(i-14:0/0:0); NAD; NADH; PA(i-14:0/i-16:0); PG(16:0/16:0); PGP(i-14:0/i-16:0); Phosphate; Pyrophosphate; Water

Reactions among these elements
1. Dihydroxyacetone phosphate + NADH => Glycerol 3-phosphate + NAD; catalysed by Glycerol-3-phosphate dehydrogenase [NAD(+)], cytoplasmic (Gpd1)
2. Isotetradecanoyl-CoA + Glycerol 3-phosphate => Coenzyme A + LysoPA(i-14:0/0:0); catalysed by Glycerol-3-phosphate acyltransferase
3. LysoPA(i-14:0/0:0) + Isohexadecanoyl-CoA => PA(i-14:0/i-16:0) + Coenzyme A; catalysed by 1-Acyl-sn-glycerol-3-phosphate acyltransferase epsilon
4. Cytidine triphosphate + PA(i-14:0/i-16:0) => Pyrophosphate + CDP-DG(i-14:0/i-16:0); catalysed by Phosphatidate cytidylyltransferase 2
5. CDP-DG(i-14:0/i-16:0) + Glycerol 3-phosphate => PGP(i-14:0/i-16:0) + Cytidine monophosphate; catalysed by CDP-diacylglycerol--glycerol-3-phosphate 3-phosphatidyltransferase, mitochondrial